Cardiolipin Biosynthesis CL(16:1(9Z)/22:6(4Z,7Z,10Z,13Z,16Z,19Z)/22:6(4Z,7Z,10Z,13Z,16Z,19Z)/18:2(9Z,12Z)) (SMP0093394, PW094415)

Organism: Rattus norvegicus
Category: Metabolic

Summary
Cardiolipin (CL) is an important component of the inner mitochondrial membrane where it constitutes about 20% of the total lipid composition. It is essential for the optimal function of numerous enzymes that are involved in mitochondrial energy metabolism (Wikipedia). Cardiolipin biosynthesis occurs mainly in the mitochondria, but there also exists an alternative synthesis route for CDP-diacylglycerol that takes place in the endoplasmic reticulum. This second route may supplement this pathway. All membrane-localized enzymes are coloured dark green in the image. First, dihydroxyacetone phosphate (or glycerone phosphate) from glycolysis is used by the cytosolic enzyme glycerol-3-phosphate dehydrogenase [NAD(+)] to synthesize sn-glycerol 3-phosphate. Second, the mitochondrial outer membrane enzyme glycerol-3-phosphate acyltransferase esterifies an acyl-group to the sn-1 position of sn-glycerol 3-phosphate to form 1-acyl-sn-glycerol 3-phosphate (lysophosphatidic acid or LPA). Third, the enzyme 1-acyl-sn-glycerol-3-phosphate acyltransferase converts LPA into phosphatidic acid (PA or 1,2-diacyl-sn-glycerol 3-phosphate) by esterifying an acyl-group to the sn-2 position of the glycerol backbone. PA is then transferred to the inner mitochondrial membrane to continue cardiolipin synthesis. Fourth, magnesium-dependent phosphatidate cytidylyltransferase catalyzes the conversion of PA into CDP-diacylglycerol. Fifth, CDP-diacylglycerol--glycerol-3-phosphate 3-phosphatidyltransferase synthesizes phosphatidylglycerophosphate (PGP). Sixth, phosphatidylglycerophosphatase and protein-tyrosine phosphatase dephosphorylates PGP to form phosphatidylglycerol (PG). Last, cardiolipin synthase catalyzes the synthesis of cardiolipin by transferring a phosphatidyl group from a second CDP-diacylglycerol to PG. It requires a divalent metal cation cofactor.

Steps
1. NADH + Dihydroxyacetone phosphate + Hydrogen Ion => NAD + Glycerol 3-phosphate; catalyst: Glycerol-3-phosphate dehydrogenase [NAD(+)], cytoplasmic (Gpd1l)
2. Palmitoleyl-CoA + Glycerol 3-phosphate => Coenzyme A + LPA(16:1(9Z)/0:0); catalyst: Glycerol-3-phosphate acyltransferase 2, mitochondrial (Gpat2)
3. Docosahexaenoyl-CoA + LPA(16:1(9Z)/0:0) => Coenzyme A + PA(16:1(9Z)/22:6(4Z,7Z,10Z,13Z,16Z,19Z)); catalyst: 1-acylglycerol-3-phosphate O-acyltransferase 1
4. Transport: PA(16:1(9Z)/22:6(4Z,7Z,10Z,13Z,16Z,19Z)) [Mitochondrial Outer Membrane] => PA(16:1(9Z)/22:6(4Z,7Z,10Z,13Z,16Z,19Z)) [Mitochondrial Inner Membrane]
5. PA(16:1(9Z)/22:6(4Z,7Z,10Z,13Z,16Z,19Z)) + Cytidine triphosphate => CDP-DG(16:1(9Z)/22:6(4Z,7Z,10Z,13Z,16Z,19Z)) + Pyrophosphate; catalyst: Phosphatidate cytidylyltransferase (Cds2); EC 2.7.7.41
6. CDP-DG(16:1(9Z)/22:6(4Z,7Z,10Z,13Z,16Z,19Z)) + Glycerol 3-phosphate => PGP(16:1(9Z)/22:6(4Z,7Z,10Z,13Z,16Z,19Z)) + Cytidine monophosphate; catalyst: CDP-diacylglycerol--glycerol-3-phosphate 3-phosphatidyltransferase (Pgs1); EC 2.7.8.5
7. PGP(16:1(9Z)/22:6(4Z,7Z,10Z,13Z,16Z,19Z)) + Water => PG(16:1(9Z)/22:6(4Z,7Z,10Z,13Z,16Z,19Z)) + Phosphate; catalyst: Phosphatidylglycerophosphatase and protein-tyrosine phosphatase 1 (Ptpmt1)
8. CDP-DG(22:6(4Z,7Z,10Z,13Z,16Z,19Z)/18:2(9Z,12Z)) + PG(16:1(9Z)/22:6(4Z,7Z,10Z,13Z,16Z,19Z)) => Cytidine monophosphate + CL(16:1(9Z)/22:6(4Z,7Z,10Z,13Z,16Z,19Z)/22:6(4Z,7Z,10Z,13Z,16Z,19Z)/18:2(9Z,12Z)); catalyst: Cardiolipin synthase (CMP-forming) (Crls1)

Linked pathways
Glycolysis via Dihydroxyacetone phosphate

Proteins
Phosphatidate cytidylyltransferase (Cds2, G3V8W2); Phosphatidylglycerophosphatase and protein-tyrosine phosphatase 1 (Ptpmt1, G3V7B6); CDP-diacylglycerol--glycerol-3-phosphate 3-phosphatidyltransferase (Pgs1, D4A5W8); Cardiolipin synthase (CMP-forming) (Crls1, Q5U2V5); Glycerol-3-phosphate dehydrogenase [NAD(+)] (Gpd1l, D3ZAP9); Glycerol-3-phosphate acyltransferase 2, mitochondrial (Gpat2, D3ZI76); 1-acylglycerol-3-phosphate O-acyltransferase 1

Metabolites
CDP-DG(16:1(9Z)/22:6(4Z,7Z,10Z,13Z,16Z,19Z)); CDP-DG(22:6(4Z,7Z,10Z,13Z,16Z,19Z)/18:2(9Z,12Z)); CL(16:1(9Z)/22:6(4Z,7Z,10Z,13Z,16Z,19Z)/22:6(4Z,7Z,10Z,13Z,16Z,19Z)/18:2(9Z,12Z)); Coenzyme A; Cytidine monophosphate; Cytidine triphosphate; Dihydroxyacetone phosphate; Docosahexaenoyl-CoA; Glycerol 3-phosphate; Hydrogen Ion; LPA(16:1(9Z)/0:0); NAD; NADH; PA(16:1(9Z)/22:6(4Z,7Z,10Z,13Z,16Z,19Z)); PG(16:1(9Z)/22:6(4Z,7Z,10Z,13Z,16Z,19Z)); PGP(16:1(9Z)/22:6(4Z,7Z,10Z,13Z,16Z,19Z)); Palmitoleyl-CoA; Phosphate; Pyrophosphate; Water